One subsystem of Stanieria-Cyanosphaera (paromita98/RECONSTRUCTION-OF-GENOME-SCALE-METABOLIC-MODEL), a genome-scale metabolic model of Stanieria cyanosphaera: 26 reactions and 6 genes.

- H2O + NAD -> 2 H+ + AMP + Nicotinamide ribonucleotide in the cytosol. NAD+ phosphohydrolase (EC 3.6.1.9, 3.6.1.19), no gene assigned. KEGG R00103; MetaNetX MNXR101861.
- ATP + Nicotinamide ribonucleotide <-> PPi + NAD in the cytosol. ATP:nicotinamide-nucleotide adenylyltransferase (EC 2.7.7.18), no gene assigned. KEGG R00137; MetaNetX MNXR95841.
- H2O + Nicotinamide ribonucleotide -> Phosphate + N-Ribosylnicotinamide in the cytosol. Nicotinamide ribonucleotide phosphohydrolase (EC 3.1.3.5), encoded by NC_019748_1_436623_435844. KEGG R02323; MetaNetX MNXR101970.
- H2O + AMP -> Phosphate + Adenosine in the cytosol. Adenosine 5'-monophosphate phosphohydrolase (EC 3.1.3.5), encoded by NC_019748_1_436623_435844. KEGG R00183; MetaNetX MNXR102037.
- H2O + CMP -> Phosphate + Cytidine in the cytosol. Cytidine-5'-monophosphate phosphohydrolase (EC 3.1.3.5), encoded by NC_019748_1_436623_435844. KEGG R00511; MetaNetX MNXR102034.
- H2O + UMP -> Phosphate + Uridine in the cytosol. Uridine 5'-monophosphate phosphohydrolase (EC 3.1.3.5), encoded by NC_019748_1_436623_435844. KEGG R00963; MetaNetX MNXR102032.
- H2O + Uridine <-> Uracil + D-Ribose in the cytosol. Uridine ribohydrolase (EC 3.2.2.3), encoded by NC_019748_1_170073_168559 or NC_019748_1_2740869_2739424 or NC_019748_1_2811895_2810153. KEGG R01080; MetaNetX MNXR105161.
- H2O + Uridine <-> Uracil + beta-D-Ribofuranose in the cytosol. Uridine ribohydrolase (EC 3.2.2.3), encoded by NC_019748_1_170073_168559 or NC_019748_1_2740869_2739424 or NC_019748_1_2811895_2810153.
- H2O + IMP -> Phosphate + Inosine in the cytosol. Inosine 5'-monophosphate phosphohydrolase (EC 3.1.3.5), encoded by NC_019748_1_436623_435844. KEGG R01126; MetaNetX MNXR102030.
- H2O + GMP -> Phosphate + Guanosine in the cytosol. Guanosine 5'-monophosphate phosphohydrolase (EC 3.1.3.5), encoded by NC_019748_1_436623_435844. KEGG R01227; MetaNetX MNXR100381.
- H2O + Nicotinamide -> NH3 + Niacin in the cytosol. Nicotinamide amidohydrolase (EC 3.5.1.19), no gene assigned. KEGG R01268; MetaNetX MNXR101977.
- PRPP + Niacin -> PPi + Nicotinate ribonucleotide in the cytosol. Nicotinate D-ribonucleotide:diphosphate phosphoribosyltransferase (EC 6.3.4.21, 2.4.2.11), encoded by NC_019748_1_4546571_4545315.
- ATP + Nicotinate ribonucleotide <-> PPi + Deamido-NAD in the cytosol. ATP:nicotinamide-nucleotide adenylyltransferase (EC 2.7.7.18), no gene assigned. KEGG R03005; MetaNetX MNXR101978.
- NH3 + ATP + Deamido-NAD -> PPi + 2 H+ + NAD + AMP in the cytosol. deamido-NAD+:ammonia ligase (AMP-forming) (EC 6.3.5.1), encoded by NC_019748_1_4542813_4541095. KEGG R00189; MetaNetX MNXR101897.
- H2O + ATP + L-Glutamine + Deamido-NAD -> PPi + 2 H+ + NAD + L-Glutamate + AMP in the cytosol. Deamido-NAD+:L-glutamine amido-ligase (AMP-forming) (EC 6.3.5.1), encoded by NC_019748_1_4542813_4541095. KEGG R00257; MetaNetX MNXR97678.
- H2O + Deamido-NAD -> 2 H+ + AMP + Nicotinate ribonucleotide in the cytosol. Deamino-NAD+ nucleotidohydrolase (EC 3.6.1.9, 3.6.1.19), no gene assigned. KEGG R03004; MetaNetX MNXR97624.
- H2O + Nicotinate ribonucleotide -> Phosphate + Nicotinate D-ribonucleoside in the cytosol. Nicotinate D-ribonucleotide phosphohydrolase (EC 3.1.3.5), encoded by NC_019748_1_436623_435844. KEGG R03346; MetaNetX MNXR102027.
- H2O + ATP + PRPP + Niacin -> PPi + Phosphate + H+ + ADP + Nicotinate ribonucleotide in the cytosol. nicotinic acid mononucleotide pyrophosphorylase (EC 6.3.4.21, 2.4.2.11), encoded by NC_019748_1_4546571_4545315. KEGG R01724; MetaNetX MNXR101909.
- H2O + dTMP -> Phosphate + Thymidine in the cytosol. Thymidylate 5'-phosphohydrolase (EC 3.1.3.5), encoded by NC_019748_1_436623_435844. KEGG R01569; MetaNetX MNXR102035.
- H2O + dCMP -> Phosphate + Deoxycytidine in the cytosol. 2'-Deoxycytidine 5'-monophosphate phosphohydrolase (EC 3.1.3.5), encoded by NC_019748_1_436623_435844. KEGG R01664; MetaNetX MNXR102033.
- H2O + dGMP -> Phosphate + Deoxyguanosine in the cytosol. 2'-Deoxyguanosine 5'-monophosphate phosphohydrolase (EC 3.1.3.5), encoded by NC_019748_1_436623_435844. KEGG R01968; MetaNetX MNXR102038.
- H2O + dAMP -> Phosphate + Deoxyadenosine in the cytosol. 2'-Deoxyadenosine 5'-monophosphate phosphohydrolase (EC 3.1.3.5), encoded by NC_019748_1_436623_435844. KEGG R02088; MetaNetX MNXR102036.
- H2O + dUMP -> Phosphate + Deoxyuridine in the cytosol. 2'-Deoxyuridine 5'-monophosphate phosphohydrolase (EC 3.1.3.5), encoded by NC_019748_1_436623_435844. KEGG R02102; MetaNetX MNXR102028.
- H2O + XMP -> Phosphate + Xanthosine in the cytosol. Xanthosine 5'-phosphate phosphohydrolase (EC 3.1.3.5), encoded by NC_019748_1_436623_435844. KEGG R02719; MetaNetX MNXR102029.
- H2O + 5'-Ribonucleotide -> Phosphate + H+ + Ribonucleoside in the cytosol. 5'-ribonucleotide phosphohydrolase (EC 3.1.3.5), encoded by NC_019748_1_436623_435844. KEGG R07297; MetaNetX MNXR110972.
- H2O + dIMP -> Phosphate + Deoxyinosine in the cytosol. 5'-nucleotidase (dIMP) (EC 3.1.3.5), encoded by NC_019748_1_436623_435844.

Subsystem: pyridine nucleotide cycling (plants)